Pathway: Mismatch repair - Campylobacter fetus subsp. testudinum 03-427
KEGG pathway camp03430
Organism: Campylobacter fetus subsp. testudinum 03-427 (Prokaryotes > Bacteria > Campylobacterota > Campylobacter)
The steps and any description are KEGG's general ones. This genome's genes are matched to them by orthology.
Class: Genetic Information Processing > Replication and repair

DNA mismatch repair (MMR) is a highly conserved biological pathway that plays a key role in maintaining genomic stability. MMR corrects DNA mismatches generated during DNA replication, thereby preventing mutations from becoming permanent in dividing cells. MMR also suppresses homologous recombination and was recently shown to play a role in DNA damage signaling. Defects in MMR are associated with genome-wide instability, predisposition to certain types of cancer including HNPCC, resistance to certain chemotherapeutic agents, and abnormalities in meiosis and sterility in mammalian systems. The Escherichia coli MMR pathway has been extensively studied and is well characterized. In E. coli, the mismatch-activated MutS-MutL-ATP complex licenses MutH to incise the nearest unmethylated GATC sequence. UvrD and an exonuclease generate a gap. This gap is filled by pol III and DNA ligase. The GATC sites are then methylated by Dam. Several human MMR proteins have been identified based on their homology to E. coli MMR proteins. These include human homologs of MutS and MutL. Although E. coli MutS and MutL proteins are homodimers, human MutS and MutL homologs are heterodimers. The role of hemimethylated dGATC sites as a signal for strand discrimination is not conserved from E. coli to human. Human MMR is presumed to be nick-directed in vivo, and is thought to discriminate daughter and template strands using a strand-specific nick.

Genes:
  mutS2 (CFT03427_0627): DNA mismatch binding protein, MutS2 family [K07456]
  CFT03427_0706: UvrD/REP family helicase [K03657; EC 5.6.2.4]
  rep (CFT03427_0950): ATP-dependent DNA helicase [K03657; EC 5.6.2.4]
  xseA (CFT03427_0262): exodeoxyribonuclease VII, large subunit [K03601; EC 3.1.11.6]
  xseB (CFT03427_0617): exodeoxyribonuclease VII, small subunit [K03602; EC 3.1.11.6]
  recJ (CFT03427_1699): single-stranded DNA-specific exonuclease [K07462; EC 3.1.-.-]
  ssb (CFT03427_1109): single-strand DNA binding protein [K03111]
  dnaE (CFT03427_1216): DNA polymerase III, alpha subunit [K02337; EC 2.7.7.7]
  dnaN (CFT03427_0002): DNA polymerase III, beta subunit [K02338; EC 2.7.7.7]
  dnaX (CFT03427_1386): DNA polymerase III, gamma and tau subunits [K02343; EC 2.7.7.7]
  holA (CFT03427_1107): DNA polymerase III, delta subunit [K02340; EC 2.7.7.7]
  holB (CFT03427_1091): DNA polymerase III, delta prime subunit [K02341; EC 2.7.7.7]
  dnaQ (CFT03427_0863): DNA polymerase III, epsilon subunit [K02342; EC 2.7.7.7]
  ligA (CFT03427_1089): DNA ligase, NAD-dependent [K01972; EC 6.5.1.2]
